Model Exported from COBRA Toolbox (emilpaulitz/PCM): MetaCyc:sucrose degradation III (sucrose invertase)
Organism: Arabidopsis thaliana
7 reactions and 3 genes.

1. ATP:D-glucose 6-phosphotransferase (R00299), EC 2.7.1.1, 2.7.1.2
   Adenosine 5-triphosphate + Glucose + H+, proton + 0.0100313 prot_Q9FZG4 → Adenosine 5-diphosphate + D-Glucose 6-phosphate  (chloroplast)
   Genes: HXK3

2. ATP:D-fructose 6-phosphotransferase (reversible) (R03920_REV_EXP_1), EC 2.7.1.1, 2.7.1.4
   Adenosine 5-diphosphate + D-Fructose 6-phosphate + 0.00168221 prot_Q9FZG4 → Adenosine 5-triphosphate + H+, proton + beta-D-Fructose  (chloroplast)
   Genes: HXK3

3. ATP:D-fructose 6-phosphotransferase (R03920_EXP_1), EC 2.7.1.1, 2.7.1.4
   Adenosine 5-triphosphate + H+, proton + beta-D-Fructose + 0.00168221 prot_Q9FZG4 → Adenosine 5-diphosphate + D-Fructose 6-phosphate  (chloroplast)
   Genes: HXK3

4. ATP:D-fructose 6-phosphotransferase (reversible) (R03920_REV_EXP_2), EC 2.7.1.1, 2.7.1.4
   Adenosine 5-diphosphate + D-Fructose 6-phosphate + 0.00129479 prot_Q9C524 → Adenosine 5-triphosphate + H+, proton + beta-D-Fructose  (chloroplast)
   Genes: AT1G66430

5. ATP:D-fructose 6-phosphotransferase (R03920_EXP_2), EC 2.7.1.1, 2.7.1.4
   Adenosine 5-triphosphate + H+, proton + beta-D-Fructose + 0.00129479 prot_Q9C524 → Adenosine 5-diphosphate + D-Fructose 6-phosphate  (chloroplast)
   Genes: AT1G66430

6. alpha-D-Glucose 6-phosphate ketol-isomerase (reversible) (R02740_REV), EC 5.3.1.9
   D-Fructose 6-phosphate + 0.028653 prot_Q8H103 → alpha-D-Glucose 6-phosphate  (chloroplast)
   Genes: PGI1

7. alpha-D-Glucose 6-phosphate ketol-isomerase (R02740), EC 5.3.1.9
   alpha-D-Glucose 6-phosphate + 0.00559293 prot_Q8H103 → D-Fructose 6-phosphate  (chloroplast)
   Genes: PGI1

Genes: HXK3, PGI1, AT1G66430